ROS detoxification in Shigella flexneri 2850 71
Subsystem of AGORA2 Shigella flexneri 2850 71, a genome-scale metabolic model of Shigella flexneri 2850 71, version 2.01. It holds 3 reactions and 6 genes.

reaction | equation | compartment | EC | gene rule | PMID
Superoxide Dismutase | 2 H+ + 2 superoxide => Hydrogen peroxide + O2 | cytosol | 1.15.1.1 | BE84_RS20800 or BE84_RS09315 or BE84_RS09375 | -
hydrogen peroxide reductase (thioredoxin) | Hydrogen peroxide + Reduced thioredoxin => 2 H2O + Oxidized thioredoxin | cytosol | 1.11.1.7 | BE84_RS21545 | -
Hydrogen-Peroxide:Hydrogen-Peroxide Oxidoreductase Ec:1.11.1.6 | 2 Hydrogen peroxide => 2 H2O + O2 | cytosol | 1.11.1.6 | BE84_RS20625 or BE84_RS08910 | -